Organism: Cetobacterium somerae ATCC BAA-474
Category: Metabolite Pathway / Metabolic
Propagated by homology from SMP0653530

Description:
The metabolism of 1-Acyl-sn-glycero-3-phosphoethanolamine compounds represents a tightly coordinated sequence of biosynthetic and degradative processes that connect lipid metabolism with central carbon pathways such as glycolysis. The pathway typically begins with the formation of glycerol 3-phosphate, generated through the NADPH-dependent reduction of dihydroxyacetone phosphate (DHAP) by glycerol-3-phosphate dehydrogenase, linking the lipid pathway to glycolytic intermediates. This glycerol 3-phosphate then serves as a foundational scaffold for phospholipid biosynthesis. In the first acylation step, glycerol-3-phosphate acyltransferase transfers an acyl group from a corresponding acyl-CoA (such as lauroyl-, myristoyl-, or palmitoyl-CoA) to the sn-1 position, producing a lysophosphatidic acid (LysoPA) species. A second acyl chain, typically unsaturated, is added at the sn-2 position by 1-acylglycerol-3-phosphate O-acyltransferase, forming a fully acylated phosphatidic acid (PA). This PA is then activated by CDP-diglyceride synthetase using cytidine triphosphate (CTP) to yield CDP-diacylglycerol (CDP-DG), a key intermediate in the biosynthesis of phospholipids. Through the action of phosphatidylserine synthase, L-serine is incorporated to form phosphatidylserine (PS), which is subsequently decarboxylated by phosphatidylserine decarboxylase to produce phosphatidylethanolamine (PE). This PE can then undergo N-acylation of its ethanolamine headgroup, catalyzed by phospholipase A1, which transfers an additional acyl group (often saturated) from an acyl-CoA to form 1-Acyl-sn-glycero-3-phosphoethanolamine (N-acyl-PE). At this point, the N-acyl-PE molecule may function as a membrane-associated signaling or structural lipid. However, it can also be routed back into central metabolism. Glycerophosphoryl diester phosphodiesterase hydrolyzes the compound to yield 1-acyl-sn-glycerol 3-phosphate, ethanolamine, and a proton. The liberated ethanolamine is further catabolized by ethanolamine ammonia-lyase, which converts it into acetaldehyde and ammonia. Acetaldehyde is then oxidized by acetaldehyde dehydrogenase in the presence of NAD⁺ and Coenzyme A to form acetyl-CoA, a core metabolic intermediate that feeds directly into the TCA cycle or glycolysis via the acetyl-CoA.

Pathway: 2-Acyl-sn-glycero-3-phosphoglycerol (n-C12:0) metabolism (SMP0693306)